One subsystem of Path2Models BMID000000142141, a genome-scale metabolic model of Klebsiella pneumoniae subsp. pneumoniae 1084: 2 reactions and 2 genes.
The model assigns no subsystems; reactions are grouped by the KEGG pathway of their KEGG reaction, so a group may be only a fragment of its pathway. Arrows are two-way because the pipeline did not curate directions.

1. 1-hydroxymethylnaphthalene:NAD+ oxidoreductase, EC 1.1.1.1
   H(+) + NADH(2-) + 1-naphthaldehyde <-> (1-naphthyl)methanol + NAD(+)  (intracellular)
   Genes: A79E_2038 or A79E_2296
   KEGG R06917

2. (2-naphthyl)methanol:NAD+ oxidoreductase, EC 1.1.1.1, 1.1.1.90
   H(+) + NADH(2-) + 2-naphthaldehyde <-> (2-naphthyl)methanol + NAD(+)  (intracellular)
   Genes: A79E_2038 or A79E_2296
   KEGG R06927

Genes: A79E_2038, A79E_2296

Subsystem: Naphthalene degradation